Cardiolipin Biosynthesis CL(14:0/18:2(9Z,12Z)/22:5(4Z,7Z,10Z,13Z,16Z)/18:1(9Z)) (SMP0201245, PW202938)

Organism: Homo sapiens
Category: Metabolic

Summary:
Cardiolipin (CL) is an important component of the inner mitochondrial membrane where it constitutes about 20% of the total lipid composition. It is essential for the optimal function of numerous enzymes that are involved in mitochondrial energy metabolism (Wikipedia). Cardiolipin biosynthesis occurs mainly in the mitochondria, but there also exists an alternative synthesis route for CDP-diacylglycerol that takes place in the endoplasmic reticulum. This second route may supplement this pathway. All membrane-localized enzymes are coloured dark green in the image. First, dihydroxyacetone phosphate (or glycerone phosphate) from glycolysis is used by the cytosolic enzyme glycerol-3-phosphate dehydrogenase [NAD(+)] to synthesize sn-glycerol 3-phosphate. Second, the mitochondrial outer membrane enzyme glycerol-3-phosphate acyltransferase esterifies an acyl-group to the sn-1 position of sn-glycerol 3-phosphate to form 1-acyl-sn-glycerol 3-phosphate (lysophosphatidic acid or LPA). Third, the enzyme 1-acyl-sn-glycerol-3-phosphate acyltransferase converts LPA into phosphatidic acid (PA or 1,2-diacyl-sn-glycerol 3-phosphate) by esterifying an acyl-group to the sn-2 position of the glycerol backbone. PA is then transferred to the inner mitochondrial membrane to continue cardiolipin synthesis. Fourth, magnesium-dependent phosphatidate cytidylyltransferase catalyzes the conversion of PA into CDP-diacylglycerol. Fifth, CDP-diacylglycerol--glycerol-3-phosphate 3-phosphatidyltransferase synthesizes phosphatidylglycerophosphate (PGP). Sixth, phosphatidylglycerophosphatase and protein-tyrosine phosphatase dephosphorylates PGP to form phosphatidylglycerol (PG). Last, cardiolipin synthase catalyzes the synthesis of cardiolipin by transferring a phosphatidyl group from a second CDP-diacylglycerol to PG. It requires a divalent metal cation cofactor.

Reactions among these elements:
1. Dihydroxyacetone phosphate + NADH => Glycerol 3-phosphate + NAD; enzyme: Glycerol-3-phosphate dehydrogenase [NAD(+)], cytoplasmic (GPD1)
2. CDP-DG(14:0/18:2(9Z,12Z)) + Glycerol 3-phosphate => PGP(14:0/18:2(9Z,12Z)) + Cytidine monophosphate; enzyme: CDP-diacylglycerol--glycerol-3-phosphate 3-phosphatidyltransferase, mitochondrial
3. Tetradecanoyl-CoA  + Glycerol 3-phosphate => Coenzyme A + LysoPA(14:0/0:0); enzyme: Glycerol-3-phosphate acyltransferase (GPAM), glycerol-3-phosphate acyltransferase
4. LysoPA(14:0/0:0) + Linoleoyl-CoA => Coenzyme A + PA(14:0/18:2(9Z,12Z)); enzyme: 1-Acyl-sn-glycerol-3-phosphate acyltransferase epsilon

Proteins:
Glycerol-3-phosphate dehydrogenase [NAD(+)], cytoplasmic (GPD1, P21695); 1-Acyl-sn-glycerol-3-phosphate acyltransferase epsilon (AGPAT5, Q9NUQ2); Phosphatidate cytidylyltransferase 2 (CDS2, O95674); CDP-diacylglycerol--glycerol-3-phosphate 3-phosphatidyltransferase, mitochondrial (PGS1, Q32NB8); Phosphatidylglycerophosphatase and protein-tyrosine phosphatase 1 (PTPMT1, Q8WUK0); Cardiolipin synthase (CRLS1, Q9UJA2); Glycerol-3-phosphate acyltransferase

Genes in the diagram:
GPAM

Metabolites:
CDP-DG(14:0/18:2(9Z,12Z)); CDP-DG(22:5(4Z,7Z,10Z,13Z,16Z)/18:1(9Z)); Coenzyme A; Cytidine monophosphate; Cytidine triphosphate; Dihydroxyacetone phosphate; Glycerol 3-phosphate; Hydrogen Ion; Linoleoyl-CoA; LysoPA(14:0/0:0); NAD; NADH; PA(14:0/18:2(9Z,12Z)); PG(16:0/16:0); PGP(14:0/18:2(9Z,12Z)); Phosphate; Pyrophosphate; Tetradecanoyl-CoA ; Water

References:
PMID 16678169, PMID 21173190, PMID 22409430, PMID 18238778, PMID 16460752, PMID 24549054, PMID 7772607, PMID 14702039, PMID 17974005